One subsystem of Recon3D_consistent (saracardoso/Metabolic_Models), a genome-scale metabolic model of Homo sapiens: 4 reactions and 4 genes.
The model file names no subsystems; reactions are grouped by the subsystem or pathway that their identifiers have in BiGG, VMH, KEGG or MetaCyc, so a group may be only a fragment of its pathway.

1. Hydroxymethylglutaryl CoA reductase, EC 1.1.1.34
   CoA + R Mevalonate + 2 NADP+ <-> 2 H+ + Hydroxymethylglutaryl CoA + 2 NADPH  (cytosol)
   Genes: HMGCR

2. Mevalonate kinase  atp, EC 2.7.1.36
   ATP + R Mevalonate -> R 5 Phosphomevalonate + ADP + H+  (cytosol)
   Genes: MVK

3. Phosphomevalonate kinase, EC 2.7.4.2
   R 5 Phosphomevalonate + ATP -> R 5 Diphosphomevalonate + ADP  (cytosol)
   Genes: PMVK

4. Diphosphomevalonate decarboxylase, EC 4.1.1.33
   R 5 Diphosphomevalonate + ATP -> ADP + CO2 + Isopentenyl diphosphate + Phosphate  (cytosol)
   Genes: MVD

Genes: HMGCR, MVK, PMVK, MVD

Subsystem: Sterol Biosynthesis